BIN_10_SEED_model (joshamilton/Hamilton_acI_2017): Purine metabolism
Organism: an organism or community that the file does not name
32 reactions and 13 genes.
The model file names no subsystems; reactions are grouped by the subsystem or pathway that their identifiers have in BiGG, VMH, KEGG or MetaCyc, so a group may be only a fragment of its pathway.

- H+ + ATP + Sulfate <-> APS + PPi in the cytosol_0. ATP:sulfate adenylyltransferase (EC 2.7.7.4), encoded by BIN_10_CDS_1109.
- ATP + GTP <-> AMP + Guanosine 5'-triphosphate,3'-diphosphate in the cytosol_0. ATP:GTP 3'-pyrophosphotransferase (EC 2.7.6.5), encoded by BIN_10_CDS_2197.
- dAMP + ATP <-> dADP + ADP in the cytosol_0. ATP:AMP phosphotransferase (EC 2.7.4.3), encoded by BIN_10_CDS_1112.
- ATP + dADP <-> dATP + ADP in the cytosol_0. ATP:nucleoside-diphosphate phosphatransferase (EC 2.7.4.6), encoded by BIN_10_CDS_2059.
- dAMP + H2O -> Deoxyadenosine + H+ + Phosphate in the cytosol_0. 2'-Deoxyadenosine 5'-monophosphate phosphohydrolase (EC 3.1.3.5), encoded by BIN_10_CDS_1842.
- Deoxyadenosine + H+ + Phosphate <-> Adenine + deoxyribose-1-phosphate in the cytosol_0. Deoxyadenosine:orthophosphate ribosyltransferase (EC 2.4.2.4), encoded by BIN_10_CDS_1442.
- H+ + Adenosine + Phosphate <-> Ribose 1-phosphate + Adenine in the cytosol_0. Adenosine:orthophosphate ribosyltransferase (EC 2.4.2.1), encoded by BIN_10_CDS_1442.
- Adenine + PRPP -> AMP + PPi in the cytosol_0. AMP:pyrophosphate phosphoribosyltransferase (EC 2.4.2.7), encoded by BIN_10_CDS_2151.
- H+ + Xanthosine + Phosphate <-> Ribose 1-phosphate + XAN in the cytosol_0. Xanthosine:orthophosphate ribosyltransferase (EC 2.4.2.1), encoded by BIN_10_CDS_1442.
- XAN + PRPP -> XMP + PPi in the cytosol_0. XMP:pyrophosphate phosphoribosyltransferase (EC 2.4.2.22), encoded by BIN_10_CDS_1887.
- ATP + XMP + H2O + L-Glutamine -> H+ + AMP + GMP + PPi + L-Glutamate in the cytosol_0. Xanthosine-5'-phosphate:L-glutamine amido-ligase (AMP-forming) (EC 6.3.5.2), encoded by BIN_10_CDS_1970.
- ATP + GMP <-> ADP + GDP in the cytosol_0. ATP:(d)GMP phosphotransferase (EC 2.7.4.8), encoded by BIN_10_CDS_2170.
- GMP + H2O -> H+ + Phosphate + Guanosine in the cytosol_0. Guanosine 5'-monophosphate phosphohydrolase (EC 3.1.3.5), encoded by BIN_10_CDS_1842.
- H+ + Phosphate + Guanosine <-> Ribose 1-phosphate + Guanine in the cytosol_0. guanosine:orthophosphate ribosyltransferase (EC 2.4.2.15), encoded by BIN_10_CDS_1442.
- H+ + Phosphate + Deoxyguanosine <-> Guanine + deoxyribose-1-phosphate in the cytosol_0. Deoxyguanosine:orthophosphate ribosyltransferase (EC 2.4.2.4), encoded by BIN_10_CDS_1442.
- Guanine + PRPP -> GMP + PPi in the cytosol_0. GMP:pyrophosphate phosphoribosyltransferase (EC 2.4.2.7), encoded by BIN_10_CDS_1887.
- H+ + Deoxyinosine + Phosphate <-> HYXN + deoxyribose-1-phosphate in the cytosol_0. Deoxyinosine:orthophosphate ribosyltransferase (EC 2.4.2.4), encoded by BIN_10_CDS_1442.
- HYXN + PRPP -> IMP + PPi in the cytosol_0. IMP:pyrophosphate phosphoribosyltransferase (EC 2.4.2.8), encoded by BIN_10_CDS_1887.
- IMP + H2O + NAD <-> H+ + XMP + NADH in the cytosol_0. IMP:NAD+ oxidoreductase (EC 1.1.1.205), encoded by BIN_10_CDS_1972 or BIN_10_CDS_2220 or BIN_10_CDS_1108.
- H2O + XMP -> H+ + Xanthosine + Phosphate in the cytosol_0. Xanthosine 5'-phosphate phosphohydrolase (EC 3.1.3.5), encoded by BIN_10_CDS_1842.
- IMP + H2O -> Inosine + H+ + Phosphate in the cytosol_0. Inosine 5'-monophosphate phosphohydrolase (EC 3.1.3.5), encoded by BIN_10_CDS_1842.
- Inosine + H+ + Phosphate <-> Ribose 1-phosphate + HYXN in the cytosol_0. inosine:orthophosphate ribosyltransferase (EC 2.4.2.15), encoded by BIN_10_CDS_1442.
- ATP + IDP <-> ITP + ADP in the cytosol_0. ATP:nucleoside-diphosphate phosphatransferase (EC 2.7.4.6), encoded by BIN_10_CDS_2059.
- AMP + ATP <-> 2 ADP in the cytosol_0. ATP:AMP phosphotransferase (EC 2.7.4.3), encoded by BIN_10_CDS_1112.
- dGMP + H2O -> H+ + Phosphate + Deoxyguanosine in the cytosol_0. 2'-Deoxyguanosine 5'-monophosphate phosphohydrolase (EC 3.1.3.5), encoded by BIN_10_CDS_1842.
- dGMP + ATP <-> dGDP + ADP in the cytosol_0. ATP:(d)GMP phosphotransferase (EC 2.7.4.8), encoded by BIN_10_CDS_2170.
- ATP + dGDP <-> dGTP + ADP in the cytosol_0. ATP:nucleoside-diphosphate phosphatransferase (EC 2.7.4.6), encoded by BIN_10_CDS_2059.
- AMP + H2O -> H+ + Adenosine + Phosphate in the cytosol_0. Adenosine 5'-monophosphate phosphohydrolase (EC 3.1.3.5), encoded by BIN_10_CDS_1842.
- ATP + GDP <-> GTP + ADP in the cytosol_0. ATP:nucleoside-diphosphate phosphatransferase (EC 2.7.4.6), encoded by BIN_10_CDS_2059.
- ATP + H2O -> H+ + Phosphate + ADP in the cytosol_0. ATP phosphohydrolase (protein-secreting) (EC 3.6.3.50), encoded by unknown gene.
- H+ + 5-Hydroxy-2-oxo-4-ureido-2,5-dihydro-1H-imidazole-5-carboxylate -> CO2 + (R)-Allantoin in the cytosol_0. rxn04457, encoded by unknown gene.
- H+ + 5-Hydroxy-2-oxo-4-ureido-2,5-dihydro-1H-imidazole-5-carboxylate -> Allantoin + CO2 in the cytosol_0. rxn04456 (EC 4.1.1.-), encoded by unknown gene.